superpathway of chorismate metabolism in Ruminococcus sp. CAG:382
Subsystem of 1262957.0 (lanl/friendlyNets), a genome-scale metabolic model of Ruminococcus sp. CAG:382. It holds 3 reactions.
The model file names no subsystems; reactions are grouped by the subsystem or pathway that their identifiers have in BiGG, VMH, KEGG or MetaCyc, so a group may be only a fragment of its pathway.

- 1-4-Dihydroxy-2-naphthoate + Farnesylfarnesylgeraniol → 2-Demethylmenaquinol 8 + CO2 + PPi in the cytosol. 1,4-dihydroxy-2-naphthoate octaprenyltransferase (EC 2.5.1.74), no gene assigned.
- S-Adenosyl-L-methionine + 2-Demethylmenaquinol 8 → S-Adenosyl-homocysteine + H+ + Menaquinol 8 in the cytosol. S-adenosylmethione:2-demthylmenaquinole methyltransferase (menaquinone 8) (EC 2.1.1.163), no gene assigned.
- S-Adenosyl-L-methionine + 2-Octaprenyl-3-methyl-5-hydroxy-6-methoxy-1,4-benzoquinone → S-Adenosyl-homocysteine + H+ + Ubiquinol-8 in the cytosol. 5-demethylubiquinone-8 methyltransferase (EC 2.1.1.64), no gene assigned.